Aminoacyl-tRNA biosynthesis - Flavobacterium sp. CFS9
KEGG pathway flq00970
Organism: Flavobacterium sp. CFS9 (Prokaryotes > Bacteria > Bacteroidota > Flavobacterium)
The steps and any description are KEGG's general ones. This genome's genes are matched to them by orthology.
Only part of this genome's gene assignments is listed here.
Class: Genetic Information Processing > Translation

[Reactions]
L-Tyrosine => L-Tyrosyl-tRNA(Tyr). ATP + L-Tyrosine + tRNA(Tyr) <=> AMP + Diphosphate + L-Tyrosyl-tRNA(Tyr) (R02918, EC 6.1.1.1). Catalysed by tyrosyl-tRNA synthetase: tyrS (CFS9_11520).
L-Arginine => L-Arginyl-tRNA(Arg). ATP + L-Arginine + tRNA(Arg) <=> AMP + Diphosphate + L-Arginyl-tRNA(Arg) (R03646, EC 6.1.1.19). Catalysed by arginyl-tRNA synthetase: argS (CFS9_08590).
L-Asparagine => L-Asparaginyl-tRNA(Asn). ATP + L-Asparagine + tRNA(Asn) <=> AMP + Diphosphate + L-Asparaginyl-tRNA(Asn) (R03648, EC 6.1.1.22). Catalysed by asparaginyl-tRNA synthetase: asnS (CFS9_11800).
L-Cysteine => L-Cysteinyl-tRNA(Cys). ATP + L-Cysteine + tRNA(Cys) <=> AMP + Diphosphate + L-Cysteinyl-tRNA(Cys) (R03650, EC 6.1.1.16). Catalysed by cysteinyl-tRNA synthetase: cysS (CFS9_28790).
L-Isoleucine => L-Isoleucyl-tRNA(Ile). ATP + L-Isoleucine + tRNA(Ile) <=> AMP + Diphosphate + L-Isoleucyl-tRNA(Ile) (R03656, EC 6.1.1.5). Catalysed by isoleucyl-tRNA synthetase: ileS (CFS9_12740).
L-Leucine => L-Leucyl-tRNA. ATP + L-Leucine + tRNA(Leu) <=> AMP + Diphosphate + L-Leucyl-tRNA (R03657, EC 6.1.1.4). Catalysed by leucyl-tRNA synthetase: leuS (CFS9_11640).
L-Lysine => L-Lysyl-tRNA. ATP + L-Lysine + tRNA(Lys) <=> AMP + Diphosphate + L-Lysyl-tRNA (R03658, EC 6.1.1.6). Catalysed by lysyl-tRNA synthetase, class II: lysS (CFS9_25540).
L-Phenylalanine => L-Phenylalanyl-tRNA(Phe). ATP + L-Phenylalanine + tRNA(Phe) <=> AMP + Diphosphate + L-Phenylalanyl-tRNA(Phe) (R03660, EC 6.1.1.20). Catalysed by phenylalanyl-tRNA synthetase alpha chain: pheS (CFS9_13820); phenylalanyl-tRNA synthetase beta chain: pheT (CFS9_36660).
L-Proline => L-Prolyl-tRNA(Pro). ATP + L-Proline + tRNA(Pro) <=> AMP + Diphosphate + L-Prolyl-tRNA(Pro) (R03661, EC 6.1.1.15). Catalysed by prolyl-tRNA synthetase: proS (CFS9_05280).
L-Serine => L-Seryl-tRNA(Ser). ATP + L-Serine + tRNA(Ser) <=> AMP + Diphosphate + L-Seryl-tRNA(Ser) (R03662, EC 6.1.1.11). Catalysed by seryl-tRNA synthetase: serS (CFS9_14580).
L-Threonine => L-Threonyl-tRNA(Thr). ATP + L-Threonine + tRNA(Thr) <=> AMP + Diphosphate + L-Threonyl-tRNA(Thr) (R03663, EC 6.1.1.3). Catalysed by threonyl-tRNA synthetase: thrS (CFS9_06600).
L-Tryptophan => L-Tryptophanyl-tRNA(Trp). ATP + L-Tryptophan + tRNA(Trp) <=> AMP + Diphosphate + L-Tryptophanyl-tRNA(Trp) (R03664, EC 6.1.1.2). Catalysed by tryptophanyl-tRNA synthetase: trpS (CFS9_15790).
L-Aspartate => L-Aspartyl-tRNA(Asp). tRNA(Asp) + L-Aspartate + ATP <=> L-Aspartyl-tRNA(Asp) + Diphosphate + AMP (R05577, EC 6.1.1.12). Catalysed by aspartyl-tRNA synthetase: aspS (CFS9_17940).
L-Glutamate => L-Glutamyl-tRNA(Glu). tRNA(Glu) + L-Glutamate + ATP <=> L-Glutamyl-tRNA(Glu) + Diphosphate + AMP (R05578, EC 6.1.1.17). Catalysed by glutamyl-tRNA synthetase: gltX (CFS9_15900).
L-Serine => L-Seryl-tRNA(Sec). ATP + L-Serine + tRNA(Sec) <=> AMP + Diphosphate + L-Seryl-tRNA(Sec) (R08218, EC 6.1.1.11). Catalysed by seryl-tRNA synthetase: serS.

[Other genes on the map]
CFS9_t00410: tRNA-Asp [K14221]
CFS9_t00610: tRNA-Ser [K14233]
